Pathway: Biosynthesis of amino acids - Ehrlichia chaffeensis Liberty
KEGG pathway echl01230
Organism: Ehrlichia chaffeensis Liberty (Prokaryotes > Bacteria > Alphaproteobacteria > Ehrlichia)
Derived from the reference map by orthology, which does not show that the pathway is active here.
Class: Pathway map

This map presents a modular architecture of the biosynthesis pathways of twenty amino acids, which may be viewed as consisting of the core part and its extensions. The core part is the KEGG module for conversion of three-carbon compounds from glyceraldehyde-3P to pyruvate, together with the pathways around serine and glycine. This KEGG module is the most conserved one in the KEGG MODULE database and is found in almost all the completely sequenced genomes. The extensions are the pathways containing the reaction modules RM001, RM033, RM032, and RM002 for biosynthesis of branched-chain amino acids (left) and basic amino acids (bottom), and the pathways for biosynthesis of histidine and aromatic amino acids (top right). It is interesting to note that the so-called essential amino acids that cannot be synthesized in human and other organisms generally appear in these extensions. Furthermore, the bottom extension of basic amino acids appears to be most divergent containing multiple pathways for lysine biosynthesis and multiple gene sets for arginine biosynthesis.

## Lysine biosynthesis, succinyl-DAP pathway, aspartate => lysine (module M00016, complete in this genome)
(1) L-Aspartate => 4-Phospho-L-aspartate. ATP + L-Aspartate <=> ADP + 4-Phospho-L-aspartate (R00480, EC 2.7.2.4). Catalysed by aspartate kinase: ECHLIB_0160.
(2) 4-Phospho-L-aspartate => L-Aspartate 4-semialdehyde. L-Aspartate 4-semialdehyde + Orthophosphate + NADP+ <=> 4-Phospho-L-aspartate + NADPH + H+ (R02291, EC 1.2.1.11). Catalysed by aspartate-semialdehyde dehydrogenase: asd (ECHLIB_0016).
(3) L-Aspartate 4-semialdehyde => (2S,4S)-4-Hydroxy-2,3,4,5-tetrahydrodipicolinate. L-Aspartate 4-semialdehyde + Pyruvate <=> (2S,4S)-4-Hydroxy-2,3,4,5-tetrahydrodipicolinate + H2O (R10147, EC 4.3.3.7). Catalysed by 4-hydroxy-tetrahydrodipicolinate synthase: dapA (ECHLIB_0314).
(4) (2S,4S)-4-Hydroxy-2,3,4,5-tetrahydrodipicolinate => 2,3,4,5-Tetrahydrodipicolinate. 2,3,4,5-Tetrahydrodipicolinate + NAD+ + H2O <=> (2S,4S)-4-Hydroxy-2,3,4,5-tetrahydrodipicolinate + NADH + H+ (R04198, EC 1.17.1.8). Catalysed by 4-hydroxy-tetrahydrodipicolinate reductase: dapB (ECHLIB_0682). Alternatively: 2,3,4,5-Tetrahydrodipicolinate + NADP+ + H2O <=> (2S,4S)-4-Hydroxy-2,3,4,5-tetrahydrodipicolinate + NADPH + H+ (R04199, EC 1.17.1.8). Catalysed by 4-hydroxy-tetrahydrodipicolinate reductase: dapB.
(5) 2,3,4,5-Tetrahydrodipicolinate => N-Succinyl-2-L-amino-6-oxoheptanedioate. Succinyl-CoA + 2,3,4,5-Tetrahydrodipicolinate + H2O <=> CoA + N-Succinyl-2-L-amino-6-oxoheptanedioate (R04365, EC 2.3.1.117). Catalysed by 2,3,4,5-tetrahydropyridine-2,6-dicarboxylate N-succinyltransferase: dapD (ECHLIB_1022).
(6) N-Succinyl-2-L-amino-6-oxoheptanedioate => N-Succinyl-LL-2,6-diaminoheptanedioate. N-Succinyl-LL-2,6-diaminoheptanedioate + 2-Oxoglutarate <=> N-Succinyl-2-L-amino-6-oxoheptanedioate + L-Glutamate (R04475, EC 2.6.1.17). Catalysed by acetylornithine/N-succinyldiaminopimelate aminotransferase: argD (ECHLIB_0261).
(7) N-Succinyl-LL-2,6-diaminoheptanedioate => LL-2,6-Diaminoheptanedioate. N-Succinyl-LL-2,6-diaminoheptanedioate + H2O <=> Succinate + LL-2,6-Diaminoheptanedioate (R02734, EC 3.5.1.18). Catalysed by succinyl-diaminopimelate desuccinylase: dapE (ECHLIB_0947).
(8) LL-2,6-Diaminoheptanedioate <=> meso-2,6-Diaminoheptanedioate (R02735, EC 5.1.1.7). Catalysed by diaminopimelate epimerase: dapF (ECHLIB_1028).
(9) meso-2,6-Diaminoheptanedioate => L-Lysine. meso-2,6-Diaminoheptanedioate <=> L-Lysine + CO2 (R00451, EC 4.1.1.20). Catalysed by diaminopimelate decarboxylase: lysA (ECHLIB_0640).

## Ornithine biosynthesis, glutamate => ornithine (module M00028, complete in this genome)
(1) L-Glutamate => N-Acetyl-L-glutamate. Acetyl-CoA + L-Glutamate <=> CoA + N-Acetyl-L-glutamate (R00259, EC 2.3.1.1). Catalysed by glutamate N-acetyltransferase / amino-acid N-acetyltransferase: argJ (ECHLIB_0458).
(2) N-Acetyl-L-glutamate => N-Acetyl-L-glutamate 5-phosphate. ATP + N-Acetyl-L-glutamate <=> ADP + N-Acetyl-L-glutamate 5-phosphate (R02649, EC 2.7.2.8). Catalysed by acetylglutamate kinase: argB (ECHLIB_0538).
(3) N-Acetyl-L-glutamate 5-phosphate => N-Acetyl-L-glutamate 5-semialdehyde. N-Acetyl-L-glutamate 5-semialdehyde + Orthophosphate + NADP+ <=> N-Acetyl-L-glutamate 5-phosphate + NADPH + H+ (R03443, EC 1.2.1.38). Catalysed by N-acetyl-gamma-glutamyl-phosphate reductase: argC (ECHLIB_0144).
(4) N-Acetyl-L-glutamate 5-semialdehyde => N-Acetylornithine. N-Acetylornithine + 2-Oxoglutarate <=> N-Acetyl-L-glutamate 5-semialdehyde + L-Glutamate (R02283, EC 2.6.1.11). Catalysed by acetylornithine/N-succinyldiaminopimelate aminotransferase: argD.
(5) N-Acetylornithine => L-Ornithine. N-Acetylornithine + L-Glutamate <=> L-Ornithine + N-Acetyl-L-glutamate (R02282, EC 2.3.1.35). Catalysed by glutamate N-acetyltransferase / amino-acid N-acetyltransferase: argJ.

## Pentose phosphate pathway, non-oxidative phase, fructose-6P => ribose-5P (module M00007, complete in this genome)
(1) D-Fructose 6-phosphate + D-Glyceraldehyde 3-phosphate <=> D-Erythrose 4-phosphate + D-Xylulose 5-phosphate (R01067, EC 2.2.1.1). Catalysed by transketolase: tkt (ECHLIB_0662).
(2) D-Erythrose 4-phosphate + D-Fructose 6-phosphate <=> Sedoheptulose 7-phosphate + D-Glyceraldehyde 3-phosphate. Sedoheptulose 7-phosphate + D-Glyceraldehyde 3-phosphate <=> D-Erythrose 4-phosphate + D-Fructose 6-phosphate (R08575, EC 2.2.1.2). Catalysed by transaldolase: ECHLIB_0553.
(3) Sedoheptulose 7-phosphate + D-Glyceraldehyde 3-phosphate <=> D-Ribose 5-phosphate + D-Xylulose 5-phosphate (R01641, EC 2.2.1.1). Catalysed by transketolase: tkt.
(4) D-Xylulose 5-phosphate <=> D-Ribulose 5-phosphate. D-Ribulose 5-phosphate <=> D-Xylulose 5-phosphate (R01529, EC 5.1.3.1). Catalysed by ribulose-phosphate 3-epimerase: rpe (ECHLIB_1002).
(5) D-Ribulose 5-phosphate <=> D-Ribose 5-phosphate. D-Ribose 5-phosphate <=> D-Ribulose 5-phosphate (R01056, EC 5.3.1.6). Catalysed by ribose 5-phosphate isomerase B: rpiB (ECHLIB_0496).

## Citrate cycle, first carbon oxidation, oxaloacetate => 2-oxoglutarate (module M00010, complete in this genome)
(1) Oxaloacetate + Acetyl-CoA => Citrate. Citrate + CoA <=> Acetyl-CoA + H2O + Oxaloacetate (R00351, EC 2.3.3.1). Catalysed by citrate synthase: gltA (ECHLIB_0970).
(2) Citrate => Isocitrate. Citrate <=> cis-Aconitate + H2O (R01325, EC 4.2.1.3). Catalysed by aconitate hydratase A / 2-methylisocitrate dehydratase: ECHLIB_0135. Then: Isocitrate <=> cis-Aconitate + H2O (R01900, EC 4.2.1.3). Catalysed by aconitate hydratase A / 2-methylisocitrate dehydratase: ECHLIB_0135. Alternatively: Citrate <=> Isocitrate (R01324, EC 4.2.1.3). Catalysed by aconitate hydratase A / 2-methylisocitrate dehydratase: ECHLIB_0135.
(3) Isocitrate => 2-Oxoglutarate. Isocitrate + NADP+ <=> Oxalosuccinate + NADPH + H+ (R01899, EC 1.1.1.42). Catalysed by isocitrate dehydrogenase: icd (ECHLIB_0069). Then: Oxalosuccinate <=> 2-Oxoglutarate + CO2 (R00268, EC 1.1.1.42). Catalysed by isocitrate dehydrogenase: icd. Alternatively: Isocitrate + NADP+ <=> 2-Oxoglutarate + CO2 + NADPH + H+ (R00267, EC 1.1.1.42). Catalysed by isocitrate dehydrogenase: icd.

## Arginine biosynthesis, ornithine => arginine (module M00844, complete in this genome)
(1) Carbamoyl phosphate + L-Ornithine => L-Citrulline. Carbamoyl phosphate + L-Ornithine <=> Orthophosphate + L-Citrulline (R01398, EC 2.1.3.3). Catalysed by ornithine carbamoyltransferase: argF (ECHLIB_1005).
(2) L-Citrulline + L-Aspartate => N-(L-Arginino)succinate. ATP + L-Citrulline + L-Aspartate <=> AMP + Diphosphate + N-(L-Arginino)succinate (R01954, EC 6.3.4.5). Catalysed by argininosuccinate synthase: argG (ECHLIB_0454).
(3) N-(L-Arginino)succinate => L-Arginine + Fumarate. N-(L-Arginino)succinate <=> Fumarate + L-Arginine (R01086, EC 4.3.2.1). Catalysed by argininosuccinate lyase: argH (ECHLIB_0217).

## Glycolysis, core module involving three-carbon compounds (module M00002, partly present)
(1) Glycerone phosphate <=> D-Glyceraldehyde 3-phosphate. D-Glyceraldehyde 3-phosphate <=> Glycerone phosphate (R01015, EC 5.3.1.1). Catalysed by triosephosphate isomerase (TIM): tpiA (ECHLIB_0488).
(2) D-Glyceraldehyde 3-phosphate <=> 3-Phospho-D-glyceroyl phosphate. D-Glyceraldehyde 3-phosphate + Orthophosphate + NAD+ <=> 3-Phospho-D-glyceroyl phosphate + NADH + H+ (R01061, EC 1.2.1.12). Catalysed by glyceraldehyde 3-phosphate dehydrogenase (phosphorylating): gap (ECHLIB_0021).
(3) 3-Phospho-D-glyceroyl phosphate <=> 3-Phospho-D-glycerate. ATP + 3-Phospho-D-glycerate <=> ADP + 3-Phospho-D-glyceroyl phosphate (R01512, EC 2.7.2.3). Catalysed by phosphoglycerate kinase: ECHLIB_1025.
(4) 3-Phospho-D-glycerate <=> 2-Phospho-D-glycerate. 2-Phospho-D-glycerate <=> 3-Phospho-D-glycerate (R01518, EC 5.4.2.12). Catalysed by 2,3-bisphosphoglycerate-independent phosphoglycerate mutase: gpmI (ECHLIB_0618).
(5) 2-Phospho-D-glycerate <=> Phosphoenolpyruvate. 2-Phospho-D-glycerate <=> Phosphoenolpyruvate + H2O (R00658, EC 4.2.1.11). Catalysed by enolase 1/2/3: eno (ECHLIB_0582).
(6) Phosphoenolpyruvate => Pyruvate. Reaction R00200. No gene is listed for this step.

## Further reactions
  Shikimate 3-phosphate => 5-O-(1-Carboxyvinyl)-3-phosphoshikimate. Phosphoenolpyruvate + Shikimate 3-phosphate <=> Orthophosphate + 5-O-(1-Carboxyvinyl)-3-phosphoshikimate (R03460, EC 2.5.1.19). Catalysed by 3-phosphoshikimate 1-carboxyvinyltransferase: ECHLIB_0226.
  L-Methionine => S-Adenosyl-L-methionine. Orthophosphate + Diphosphate + S-Adenosyl-L-methionine <=> ATP + L-Methionine + H2O (R00177, EC 2.5.1.6). Catalysed by S-adenosylmethionine synthetase: metK (ECHLIB_0014).
  (S)-1-Pyrroline-5-carboxylate => L-Proline. L-Proline + NADP+ <=> (S)-1-Pyrroline-5-carboxylate + NADPH + H+ (R01251, EC 1.5.1.2). Catalysed by pyrroline-5-carboxylate reductase: ECHLIB_0019.
  Phenylpyruvate => L-Phenylalanine. L-Phenylalanine + 2-Oxoglutarate <=> Phenylpyruvate + L-Glutamate (R00694, EC 2.6.1.1). Catalysed by aspartate aminotransferase: ECHLIB_0400.
  3-(4-Hydroxyphenyl)pyruvate => L-Tyrosine. L-Tyrosine + 2-Oxoglutarate <=> 3-(4-Hydroxyphenyl)pyruvate + L-Glutamate (R00734, EC 2.6.1.1). Catalysed by aspartate aminotransferase: ECHLIB_0400.
  D-Ribose 5-phosphate => 5-Phospho-alpha-D-ribose 1-diphosphate. ATP + D-Ribose 5-phosphate <=> AMP + 5-Phospho-alpha-D-ribose 1-diphosphate (R01049, EC 2.7.6.1). Catalysed by ribose-phosphate pyrophosphokinase: prs (ECHLIB_0138).
  L-Aspartate <=> Oxaloacetate. L-Aspartate + 2-Oxoglutarate <=> Oxaloacetate + L-Glutamate (R00355, EC 2.6.1.1). Catalysed by aspartate aminotransferase: ECHLIB_0400.
  L-Glutamate => L-Glutamine. ATP + L-Glutamate + Ammonia <=> ADP + Orthophosphate + L-Glutamine (R00253, EC 6.3.1.2). Catalysed by glutamine synthetase: ECHLIB_0175, glnA (ECHLIB_0997).
  Glycine <=> L-Serine. 5,10-Methylenetetrahydrofolate + Glycine + H2O <=> Tetrahydrofolate + L-Serine (R00945, EC 2.1.2.1). Catalysed by glycine hydroxymethyltransferase: ECHLIB_0800.
  (S)-1-Pyrroline-5-carboxylate => L-Proline. L-Proline + NAD+ <=> (S)-1-Pyrroline-5-carboxylate + NADH + H+ (R01248, EC 1.5.1.2). Catalysed by pyrroline-5-carboxylate reductase: ECHLIB_0019.

## Modules complete in this genome
  Ornithine biosynthesis, glutamate => ornithine (M00028)
  Citrate cycle, first carbon oxidation, oxaloacetate => 2-oxoglutarate (M00010)
  PRPP biosynthesis, ribose-5P => PRPP (M00005)
  Pentose phosphate pathway, non-oxidative phase, fructose-6P => ribose-5P (M00007)
  Lysine biosynthesis, succinyl-DAP pathway, aspartate => lysine (M00016)
  Arginine biosynthesis, ornithine => arginine (M00844)
